Amino acid metabolism: Valine, Leucine and Isoleucine degradation in an organism or community that the file does not name
Subsystem of iLB1027_lipid (pwendering/respiration_modelling), a genome-scale metabolic model of an organism or community that the file does not name. It holds 19 reactions and 20 genes.

- CoA + NAD+ + (S)-3-Methyl-2-oxopentanoic acid → NADH + CO2 + (S)-2-Methylbutanoyl-CoA in the mitochondrion. Branched chain keto acid dehydrogenase; 2-methyl butanoyl-CoA forming (EC 1.2.4.4, 2.3.1.168, 1.8.1.4), encoded by 309753 and 310882 and 305705 and 305791. Based on homology; 5 step reaction. Thiamine and lipoyl-protein dependent dehydrogenase.
- FAD, oxidized + (S)-2-Methylbutanoyl-CoA → FADH2, reduced + 2-Methylbut-2-enoyl-CoA in the mitochondrion. 2-methylbutyryl-CoA dehydrogenase (EC 1.3.8.1), encoded by 311943. Based on homology
- H2O + 2-Methylbut-2-enoyl-CoA ⇌ (2S,3S)-3-Hydroxy-2-methylbutanoyl-CoA in the mitochondrion. 2-Methylbut-2-enoyl-CoA hydratase (EC 4.2.1.17), encoded by 309435. Based on homology
- NAD+ + (2S,3S)-3-Hydroxy-2-methylbutanoyl-CoA ⇌ H+ + NADH + 2-Methyl-3-acetoacetyl-CoA in the mitochondrion. 3-hydroxy-2-methylbutanoyl-CoA:NAD+ oxidoreductase (EC 1.1.1.35), encoded by (307814) or (300949). Based on homology.
- CoA + 2-Methyl-3-acetoacetyl-CoA → Acetyl-CoA + Propanoyl-CoA in the mitochondrion. Acetyl-CoA C-acyltransferase (EC 2.3.1.16), encoded by 306012. Based on homology.
- ATP + Propanoyl-CoA + Bicarbonate → H+ + Phosphate + ADP + (S)-Methylmalonyl-CoA in the mitochondrion. Propionyl-CoA carboxylase (EC 6.4.1.3), encoded by 312000 and 311269. Based on homology. 312000 is the same as 308259 and is the beta subunit. 311269 is the alpha subunit.
- (S)-Methylmalonyl-CoA ⇌ (R)-Methylmalonyl-CoA in the mitochondrion. Methylmalonyl-CoA epimerase/racemase (EC 5.1.99.1), encoded by 308352. Based on homology
- (R)-Methylmalonyl-CoA ⇌ Succinyl-CoA in the mitochondrion. Methylmalonyl-CoA mutase (EC 5.4.99.2), encoded by 309920. Based on homology; very good match to functional annotation. B12 dependent.
- CoA + NAD+ + 3-Methyl-2-oxobutanoic acid → NADH + CO2 + 2-Methylpropanoyl-CoA in the mitochondrion. Branched chain keto acid dehydrogenase; 2-methyl propanoyl-CoA forming (EC 1.2.4.4, 2.3.1.168, 1.8.1.4), encoded by 309753 and 310882 and 305705 and 305791. Based on homology; 5 step reaction. Thiamine and lipoyl-protein dependent dehydrogenase.
- FAD, oxidized + 2-Methylpropanoyl-CoA → FADH2, reduced + 2-Methylprop-2-enoyl-CoA in the mitochondrion. Isobutyryl-CoA dehydrogenase (EC 1.3.8.1), encoded by 311943. Based on homology
- H2O + 2-Methylprop-2-enoyl-CoA ⇌ (S)-3-Hydroxyisobutyryl-CoA in the mitochondrion. 2-Methylprop-2-enoyl-CoA hydratase (EC 4.2.1.17), encoded by 309435. Based on homology
- H2O + (S)-3-Hydroxyisobutyryl-CoA → H+ + CoA + 3-Hydroxy-2-methylpropanoate in the mitochondrion. 3-hydroxy isobutyryl-CoA hydrolase (EC 3.1.2.4), encoded by 308114. Based on homology
- NAD+ + 3-Hydroxy-2-methylpropanoate ⇌ H+ + NADH + 2-Methyl-3-oxopropanoate in the mitochondrion. 3-hydroxy isobutyrate dehydrogenase (EC 1.1.1.31, 1.1.1.35), encoded by (305877) or (307814). Based on homology. 305877 is substrate specific; 307814 is a general short/medium chain acyl-CoA dehydrogenase.
- CoA + NAD+ + 2-Methyl-3-oxopropanoate → NADH + CO2 + Propanoyl-CoA in the mitochondrion. methylmalonate-semialdehyde dehydrogenase (acylating) (EC 1.2.1.27), encoded by 307234. Based on homology.
- CoA + NAD+ + 4-Methyl-2-oxopentanoate → NADH + CO2 + 3-Methylbutanoyl-CoA in the mitochondrion. Branched chain keto acid dehydrogenase; 3-methyl butanoyl-CoA forming (EC 1.2.4.4, 2.3.1.168, 1.8.1.4), encoded by 309753 and 310882 and 305705 and 305791. Based on homology; 5 step reaction. Thiamine and lipoyl-protein dependent dehydrogenase.
- FAD, oxidized + 3-Methylbutanoyl-CoA → FADH2, reduced + 3-Methylcrotonyl-CoA in the mitochondrion. Isovaleryl-CoA dehydrogenase (EC 1.3.8.4), encoded by 308667. Based on homology.
- ATP + Bicarbonate + 3-Methylcrotonyl-CoA → H+ + Phosphate + ADP + 3-Methylglutaconyl-CoA in the mitochondrion. Methylcrotonoyl-coa carboxylase (EC 6.4.1.4), encoded by 307653 and 308259. Based on homology.
- H2O + 3-Methylglutaconyl-CoA ⇌ (S)-3-Hydroxy-3-methylglutaryl-CoA in the mitochondrion. Methylglutaconyl-coa hydratase (EC 4.2.1.18), encoded by 309435. Based on homology. 309435 is the short/medium chain hydratase
- (S)-3-Hydroxy-3-methylglutaryl-CoA → Acetyl-CoA + Acetoacetate in the mitochondrion. hydroxymethylglutaryl-coa lyase (EC 4.1.3.4), encoded by 308428. Based on homology.

Genes: 308428, 307234, 306012, 309753, 310882, 305705, 305791, 307653, 308259, 309435, 308667, 311943, 308114, 305877, 307814, 300949, 312000, 311269, 308352, 309920